AGORA2 Escherichia coli KTE178: Alanine and aspartate metabolism
Organism: Escherichia coli KTE178
10 reactions and 13 genes.

reaction | equation | compartment | EC | gene rule | PMID
Alanine Racemase | L-alanine ⇌ D-alanine | cytosol | 5.1.1.1 | 1181726.3.86.peg or 1181726.3.1911.peg | -
D-alanine--D-alanine ligase (EC 6.3.2.4) | 2 D-alanine + ATP → ADP + D-Alanyl-D-alanine + H+ + phosphate | cytosol | 6.3.2.4 | - | -
D-Amino acid dehydrogenase | D-alanine + FAD + H2O → FADH2 + Ammonium + Pyruvate | cytosol | 1.4.99.1 | A137_RS15540 | -
Argininosuccinate Lyase | N(omega)-(L-Arginino)succinate ⇌ L-arginine + Fumarate | cytosol | 4.3.2.1 | 1181726.3.1697_25.peg or 1181726.3.4999_26.peg | -
Argininosuccinate Synthase | L-aspartate + ATP + L-citrulline → AMP + N(omega)-(L-Arginino)succinate + H+ + Diphosphate | cytosol | 6.3.4.5 | 1181726.3.4173_23.peg | -
Asparagine Synthase (Glutamine-Hydrolysing) | L-aspartate + ATP + L-glutamine + H2O → AMP + L-asparagine + L-glutamate + H+ + Diphosphate | cytosol | 6.3.5.4 | 1181726.3.1201_11.peg | -
L-Asparagine Amidohydrolase / Cyanoamino Acid Metabolism / Nitrogen Metabolism Ec:3.5.1.1 Ec:3.5.1.38 | L-asparagine + H2O → L-aspartate + Ammonium | cytosol | 3.5.1.38 | 1181726.3.2538_16.peg or 1181726.3.3832_15.peg | -
asparagine synthetase | L-aspartate + ATP + Ammonium → AMP + L-asparagine + H+ + Diphosphate | cytosol | 6.3.1.1 | 1181726.3.4772.peg | -
L-aspartase | L-aspartate → Fumarate + Ammonium | cytosol | 4.3.1.1 | A137_RS23545 | -
Aspartate Transaminase | 2-Oxoglutarate + L-aspartate ⇌ L-glutamate + Oxaloacetate | cytosol | 2.6.1.1 | 1181726.3.1505.peg or 1181726.3.410.peg | -